KBase model GCF_000974425.1: Thiamine metabolism
Organism: Spirosoma radiotolerans
7 reactions and 6 genes.
The model file names no subsystems; reactions are grouped by the subsystem or pathway that their identifiers have in BiGG, VMH, KEGG or MetaCyc, so a group may be only a fragment of its pathway.

reaction | equation | compartment | EC | gene rule | PMID
rxn02484_c0: ATP:4-amino-5-hydroxymethyl-2-methylpyrimidine 5-phosphotransferase | ATP + Toxopyrimidine <=> ADP + H+ + 4-Amino-5-phosphomethyl-2-methylpyrimidine | cytosol | 2.7.1.49 | SD10_RS19535 | -
rxn03108_c0: ATP:4-amino-2-methyl-5-phosphomethylpyrimidine phosphotransferase | ATP + H+ + 4-Amino-5-phosphomethyl-2-methylpyrimidine <=> ADP + 4-Amino-2-methyl-5-diphosphomethylpyrimidine | cytosol | 2.7.4.7 | SD10_RS19535 | -
rxn02305_c0: 2-methyl-4-amino-5-hydroxymethylpyrimidine-diphosphate:4-methyl-5-(2-phosphoethyl)-thiazole 2-methyl-4-aminopyridine-5-methenyltransferase | 4-Methyl-5--2-phosphoethyl-thiazole + 4-Amino-2-methyl-5-diphosphomethylpyrimidine <=> PPi + Thiamine phosphate | cytosol | 2.5.1.3 | SD10_RS19530 | -
rxn00438_c0: ATP:thiamin-phosphate phosphotransferase | ATP + H+ + Thiamine phosphate <=> ADP + TPP | cytosol | 2.7.4.16 | SD10_RS26125 | -
rxn00440_c0: ATP:thiamine diphosphotransferase | ATP + Thiamin <=> AMP + TPP + H+ | cytosol | 2.7.6.2 | SD10_RS14775 | -
rxn03909_c0: 1-Deoxy-D-xylulose-5-phosphate pyruvate-lyase (carboxylating) | Pyruvate + H+ + Glyceraldehyde3-phosphate => CO2 + 1-deoxy-D-xylulose5-phosphate | cytosol | 2.2.1.7 | SD10_RS26785 | -
rxn03075_c0: ATP:4-methyl-5-(2-hydroxyethyl)-thiazole 2-phosphotransferase | ATP + 4-Methyl-5--2-hydroxyethyl-thiazole <=> ADP + H+ + 4-Methyl-5--2-phosphoethyl-thiazole | cytosol | 2.7.1.50 | SD10_RS19525 | -

Genes: SD10_RS19530, SD10_RS19535, SD10_RS14775, SD10_RS26785, SD10_RS19525, SD10_RS26125